1358.1413 (emmamglass/ProbioticsAndWomensHealth): Methane metabolism
Organism: Lactococcus lactis
8 reactions and 11 genes.
The model file names no subsystems; reactions are grouped by the subsystem or pathway that their identifiers have in BiGG, VMH, KEGG or MetaCyc, so a group may be only a fragment of its pathway.
Gene identifiers with a prefix, such as mst:Msp_0247, appear to be sequence matches in KEGG and can belong to other species.

1. D-Arabino-Hex-3-Ulose-6-Phosphate Isomerase, EC 5.3.1.27
   D-arabino-6-Phospho-hex-3-ulose <=> D-fructose-6-phosphate  (cytosol)
   Genes: mst:Msp_0247 or ast:Asulf_00165 or apo:Arcpr_0694

2. Phosphofructokinase, EC 2.7.1.11
   ATP + D-fructose-6-phosphate <=> ADP + H+ + D-fructose-1,6-bisphosphate  (cytosol)
   Genes: lla:L0002

3. Fructose-Bisphosphate Aldolase, Putative, EC 4.1.2.13
   Glycerone-phosphate + Glyceraldehyde3-phosphate <=> D-fructose-1,6-bisphosphate  (cytosol)
   Genes: lla:L0009

4. Fructose-1,6-Bisphosphatase, Putative / D-Fructose-1,6-Bisphosphate 1-Phosphohydrolase, Putative / Fbpase, Putative, EC 3.1.3.11
   H2O + D-fructose-1,6-bisphosphate <=> Phosphate + D-fructose-6-phosphate  (cytosol)
   Genes: llt:CVCAS_0238

5. Coenzyme B:coenzyme M:methanophenazine oxidoreductase, EC 1.8.98.1
   CoM-S-S-CoB + Dihydromethanophenazine <=> HTP + Methanophenazine + CoM  (cytosol)
   Genes: mhz:Metho_1043

6. 5,10-methylenetetrahydromethanopterin:glycine hydroxymethyltransferase, EC 2.1.2.-, 2.1.2.1
   H4MPT + L-Serine <=> 5,10-Methylenetetrahydromethanopterin + H2O + Glycine  (cytosol)
   Genes: rgl:CS053_14505 or lla:L0082

7. (2S)-Lactyl-2-Diphospho-5'-Guanosine:7,8-Didemethyl-8-Hydroxy-5-Deazariboflavin Lactylphosphotransferase, EC 2.7.8.28
   7,8-didemethyl-8-hydroxy-5-deazariboflavin + lactyl-(2)-diphospho-(5')-guanosine => 10-[(2S,3S,4R)-5-{[(1S)-1-carboxylatoethyl phosphonato]oxy}-2,3,4-trihydroxypentyl]-8-hydroxy- 2,4-dioxo-2H,3H,4H,10H-pyrimido[4,5-b]quinolin-3-ide + H+ + GMP  (cytosol)
   Genes: gah:GAH_01892

8. S-FORMYLGLUTATHIONE-HYDROLASE-RXN, EC 3.1.2.12
   S-Formylglutathione + H2O <=> GSH + Formate + H+  (cytosol)
   Genes: mvi:X808_18610

Genes: mst:Msp_0247, ast:Asulf_00165, apo:Arcpr_0694, lla:L0009, lla:L0002, mhz:Metho_1043, rgl:CS053_14505, lla:L0082, llt:CVCAS_0238, gah:GAH_01892, mvi:X808_18610